fattyacidbiosynthesisinitiationI in Zea mays
Subsystem of PlantCoreMetabolism v1.3.0 (cropsinsilico/tissue-specific-FBA-models), a genome-scale metabolic model of Zea mays. It holds 3 reactions and 8 genes.

reaction | equation | compartment | EC | gene rule | PMID
ACETYL-COA-CARBOXYLTRANSFER-RXN:Acetyl-CoA carboxylase | H2CO3 + 0.1 aATP + 0.9 ATP + ACETYL-COA → 0.9 H+ + 0.8 ADP + MALONYL-COA + Pi + 0.2 aADP | plastid | 6.4.1.2 | Zm00001d024998 or Zm00001d004125 or Zm00001d014294 | -
MALONYL-COA-ACP-TRANSACYL-RXN:[Acyl-carrier protein] S-malonyltransferase | MALONYL-COA + ACP → CO-A + MALONYL_ACP | plastid | 2.3.1.39 | Zm00001d028787 or Zm00001d047706 | -
2.3.1.180-RXN:Beta-ketoacyl-acyl-carrier-protein synthase III | H+ + ACETYL-COA + MALONYL_ACP → CARBON-DIOXIDE + CO-A + Acetoacetyl_ACPs | plastid | 2.3.1.180 | Zm00001d046808 or Zm00001d026429 or Zm00001d002103 | -

Genes: Zm00001d046808, Zm00001d026429, Zm00001d002103, Zm00001d024998, Zm00001d004125, Zm00001d014294, Zm00001d028787, Zm00001d047706